One subsystem of Path2Models BMID000000140577, a genome-scale metabolic model of Muricauda ruestringensis (strain DSM 13258 / LMG 19739 / B1): 1 reaction and 2 genes.
The model assigns no subsystems; reactions are grouped by the KEGG pathway of their KEGG reaction, so a group may be only a fragment of its pathway. Arrows are two-way because the pipeline did not curate directions.

1. D-glyceraldehyde-3-phosphate aldose-ketose-isomerase, EC 5.3.1.1
   glycerone phosphate <-> D-glyceraldehyde 3-phosphate  (intracellular)
   Genes: Murru_0470 or MetaCyc_GI6V_473_MONOMER
   KEGG R01015

Genes: Murru_0470, MetaCyc_GI6V_473_MONOMER

Subsystem: Inositol phosphate metabolism